AGORA2 Escherichia coli P0302293 10: Ubiquinone and other terpenoid-quinone biosynthesis
Organism: Escherichia coli P0302293 10
28 reactions and 17 genes.

1. oxidoreductase, EC 1.14.13.-
   2-Octaprenyl-3-methyl-6-methoxy-1,4-benzoquinone + NADPH + O2 -> H2O + NADP+ + 2-Octaprenyl-3-methyl-5-hydroxy-6-methoxy-1,4-benzoquinone  (cytosol)
   Genes: 1116079.3.1109_16.peg

2. 3-demethylubiquinone-9 3-o-methyltransferase, EC 2.1.1.64
   S-Adenosyl-L-methionine + 2-Octaprenyl-3-methyl-5-hydroxy-6-methoxy-1,4-benzoquinone <-> S-Adenosyl-L-homocysteine + Ubiquinone-8  (cytosol)
   Genes: 1116079.3.2812_11.peg or 1116079.3.2812_11.peg

3. S-adenosylmethione,2-demthylmenaquinone methyltransferase (menaquinone 7)
   S-Adenosyl-L-homocysteine + Menaquinol 7 + NADP+ -> 2-Demethylmenaquinone 7 + S-Adenosyl-L-methionine + NADPH  (cytosol)

4. 1,4-dihydroxy-2-naphthoate polyprenyltransferase, EC 2.5.1.74
   2-Demethylmenaquinone 7 + CO2 + NADH + Diphosphate -> 1,4-Dihydroxy-2-naphthoate + all-trans-Heptaprenyl diphosphate + NAD+  (cytosol)

5. 1,4-dihydroxy-2-naphthoate octaprenyltransferase
   1,4-Dihydroxy-2-naphthoate + all-trans-Octaprenyl diphosphate -> 2-Demethylmenaquinone 8 + CO2 + H+ + Diphosphate  (cytosol)
   Genes: 1116079.3.4481.peg

6. S-adenosylmethione:2-demthylmenaquinone methyltransferase (menaquinone 8)
   2-Demethylmenaquinone 8 + S-Adenosyl-L-methionine <-> S-Adenosyl-L-homocysteine + H+ + Menaquinone 8  (cytosol)
   Genes: 1116079.3.4383.peg

7. 1,4-dihydroxy-2-naphthoate octaprenyltransferase, EC 2.5.1.74
   1,4-Dihydroxy-2-naphthoate + H+ + all-trans-Octaprenyl diphosphate -> 2-Demethylmenaquinol 8 + CO2 + Diphosphate  (cytosol)

8. S-adenosylmethione:2-demthylmenaquinole methyltransferase (menaquinone 8), EC 2.1.1.163
   2-Demethylmenaquinol 8 + S-Adenosyl-L-methionine -> S-Adenosyl-L-homocysteine + H+ + Menaquinol 8  (cytosol)

9. 3-Dimethylubiquinonol 3-methyltransferase, EC 2.1.1.64
   2-Octaprenyl-3-methyl-5-hydroxy-6-methoxy-1,4-benzoquinol + S-Adenosyl-L-methionine -> S-Adenosyl-L-homocysteine + H+ + Ubiquinol-8  (cytosol)

10. 2-octaprenyl-6-hydroxyphenol methylase, EC 2.1.1.222, 2.1.1.64
   2-Octaprenyl-6-hydroxyphenol + S-Adenosyl-L-methionine -> 2-Octaprenyl-6-methoxyphenol + S-Adenosyl-L-homocysteine + H+  (cytosol)
   Genes: 1116079.3.2812_11.peg or 1116079.3.2812_11.peg

11. 2-octaprenyl-6-methoxyphenol hydroxylase, EC 1.14.13.-
   2-Octaprenyl-6-methoxyphenol + O2 -> 2-Octaprenyl-6-methoxy-1,4-benzoquinone + H2O  (cytosol)
   Genes: 1116079.3.3442.peg

12. 2-octaprenyl-6-methoxyphenol hydroxylase (anaerobic), EC 1.14.13.-
   2-Octaprenyl-6-methoxyphenol + 2 ATP + 3 H2O + NAD+ -> 2-Octaprenyl-6-methoxy-1,4-benzoquinol + 2 ADP + 3 H+ + NADH + 2 phosphate  (cytosol)

13. 2-Octaprenyl-6-methoxy-benzoquinol methylase, EC 2.1.1.201
   2-Octaprenyl-6-methoxy-1,4-benzoquinol + S-Adenosyl-L-methionine -> 2-Octaprenyl-3-methyl-6-methoxy- 1,4-benzoquinol + S-Adenosyl-L-homocysteine + H+  (cytosol)

14. 2-Octaprenyl-3-methyl-6-methoxy-1,4-benzoquinol hydroxylase (anaerobic), EC 1.14.13.-
   2-Octaprenyl-3-methyl-6-methoxy- 1,4-benzoquinol + 2 ATP + 3 H2O + NAD+ -> 2-Octaprenyl-3-methyl-5-hydroxy-6-methoxy-1,4-benzoquinol + 2 ADP + 3 H+ + NADH + 2 phosphate  (cytosol)

15. Chorismate pyruvate lyase, EC 4.1.3.40
   chorismate -> 4-hydroxybenzoate + Pyruvate  (cytosol)
   Genes: 1116079.3.4588_1.peg

16. Hydroxybenzoate octaprenyltransferase, EC 2.5.1.39
   4-hydroxybenzoate + all-trans-Octaprenyl diphosphate -> 3-Octaprenyl-4-hydroxybenzoate + Diphosphate  (cytosol)
   Genes: 1116079.3.4589_4.peg

17. Octaprenyl-hydroxybenzoate decarboxylase, EC 4.1.1.-
   3-Octaprenyl-4-hydroxybenzoate + H+ -> 2-Octaprenylphenol + CO2  (cytosol)
   Genes: 1116079.3.4391_6.peg

18. R04987, EC 1.14.13.-
   2-Octaprenylphenol + H+ + NADPH + O2 -> 2-Octaprenyl-6-hydroxyphenol + H2O + NADP+  (cytosol)
   Genes: 1116079.3.3441.peg

19. 2-Octaprenylphenol hydroxylase (anaerobic)
   2-Octaprenylphenol + 2 ATP + 3 H2O + NAD+ -> 2-Octaprenyl-6-hydroxyphenol + 2 ADP + 3 H+ + NADH + 2 phosphate  (cytosol)

20. 2 succinyl 6 hydroxy 2 4 cyclohexadiene 1 carboxylate synthase, EC 4.2.99.20, 2.2.1.9
   2-Oxoglutarate + H+ + Isochorismate <-> 2-Succinyl-6-hydroxy-2,4-cyclohexadiene-1-carboxylate + CO2 + Pyruvate  (cytosol)

21. O-succinylbenzoate-CoA synthase, EC 4.2.1.-
   2-Succinyl-6-hydroxy-2,4-cyclohexadiene-1-carboxylate -> H2O + o-Succinylbenzoate  (cytosol)
   Genes: 1116079.3.2840.peg

22. o-succinylbenzoate-CoA ligase, EC 6.2.1.26
   ATP + CoA + o-Succinylbenzoate -> AMP + Diphosphate + O-Succinylbenzoyl-CoA  (cytosol)
   Genes: 1116079.3.2839.peg

23. 1,4-dihydroxy-2-naphthoyl-CoA synthase
   H+ + O-Succinylbenzoyl-CoA -> 1,4-Dihydroxy-2-naphthoyl-CoA + H2O  (cytosol)
   Genes: ECP030229310_RS15065

24. 1,4-dihydroxy-2-naphthoyl-CoA hydrolase
   1,4-Dihydroxy-2-naphthoyl-CoA + H2O -> CoA + 1,4-Dihydroxy-2-naphthoate + H+  (cytosol)
   Genes: 1116079.3.2254.peg

25. naphthoate synthase, EC 4.1.3.36
   O-Succinylbenzoyl-CoA -> CoA + 1,4-Dihydroxy-2-naphthoate  (cytosol)
   Genes: 1116079.3.2841.peg

26. isochorismate synthase, EC 5.4.99.6
   chorismate <-> Isochorismate  (cytosol)
   Genes: 1116079.3.2844.peg

27. 2-succinyl-5-enolpyruvyl-6-hydroxy-3-cyclohexene-1-carboxylic-acid synthase, EC 2.2.1.9
   2-Oxoglutarate + H+ + Isochorismate -> 2-Succinyl-5-enolpyruvyl-6-hydroxy-3-cyclohexene-1-carboxylate + CO2  (cytosol)
   Genes: 1116079.3.2843.peg

28. 2-succinyl-6-hydroxy-2,4-cyclohexadiene-1-carboxylate synthase, EC 4.2.99.20
   2-Succinyl-5-enolpyruvyl-6-hydroxy-3-cyclohexene-1-carboxylate -> 2-Succinyl-6-hydroxy-2,4-cyclohexadiene-1-carboxylate + Pyruvate  (cytosol)
   Genes: 1116079.3.2842.peg